A KEGG organism pathway
Organism: Mycobacterium avium subsp. avium (Prokaryotes > Bacteria > Actinomycetota > Mycobacterium)
Genes are placed on KEGG's reference pathway by orthology. The organism may not use every step.
Only part of this genome's gene assignments is listed here.

[Reaction sequence 1]
(1) Decaprenol phosphate + UDP-N-acetyl-D-glucosamine => GlcNAc-pyrophosphoryldecaprenol. UDP-N-acetyl-D-glucosamine + Decaprenol phosphate <=> UMP + GlcNAc-pyrophosphoryldecaprenol (R12075, EC 2.7.8.35). Catalysed by UDP-GlcNAc:undecaprenyl-phosphate/decaprenyl-phosphate GlcNAc-1-phosphate transferase: wecA (MAA44156_02796).
(2) GlcNAc-pyrophosphoryldecaprenol + dTDP-L-rhamnose => Rhamnosyl-N-acetyl-glucosaminyl-decaprenyl diphosphate. dTDP-L-rhamnose + GlcNAc-pyrophosphoryldecaprenol <=> dTDP + Rhamnosyl-N-acetyl-glucosaminyl-decaprenyl diphosphate (R12077, EC 2.4.1.289). Catalysed by N-acetylglucosaminyl-diphospho-decaprenol L-rhamnosyltransferase: wbbL (MAA44156_03675).
(3) Rhamnosyl-N-acetyl-glucosaminyl-decaprenyl diphosphate + UDP-alpha-D-galactofuranose => Glycolipid 3. UDP-alpha-D-galactofuranose + Rhamnosyl-N-acetyl-glucosaminyl-decaprenyl diphosphate <=> UDP + Glycolipid 3 (R12078, EC 2.4.1.287). Catalysed by rhamnopyranosyl-N-acetylglucosaminyl-diphospho-decaprenol beta-1,3/1,4-galactofuranosyltransferase: glfT1 (MAA44156_00234).
(4) Glycolipid 3 => Glycolipid 4. UDP-alpha-D-galactofuranose + Glycolipid 3 <=> UDP + Glycolipid 4 (R12079, EC 2.4.1.287). Catalysed by rhamnopyranosyl-N-acetylglucosaminyl-diphospho-decaprenol beta-1,3/1,4-galactofuranosyltransferase: glfT1.
(5) Glycolipid 4 => Glycolipid 5. UDP-alpha-D-galactofuranose + Glycolipid 4 <=> UDP + Glycolipid 5 (R12080, EC 2.4.1.288). Catalysed by galactofuranosylgalactofuranosylrhamnosyl-N-acetylglucosaminyl-diphospho-decaprenol beta-1,5/1,6-galactofuranosyltransferase: glfT2 (MAA44156_00261).

[Further reactions]
AGP + Trehalose monomycolate => mAGP. Trehalose monomycolate + AGP <=> alpha,alpha-Trehalose + mAGP (R13278, EC 2.3.1.-). Catalysed by diacylglycerol O-acyltransferase / trehalose O-mycolyltransferase / mycolyltransferase Ag85: fbpA (MAA44156_00257), fbpC (MAA44156_04536).

[Other genes on the map]
embA (MAA44156_00246): arabinosyltransferase A [K11385; EC 2.4.2.-]
embB (MAA44156_00247): arabinosyltransferase B [K11386; EC 2.4.2.-]
aftA (MAA44156_00241): galactan 5-O-arabinofuranosyltransferase [K13686; EC 2.4.2.46]
aftC (MAA44156_01892): arabinofuranan 3-O-arabinosyltransferase [K16647; EC 2.4.2.47]
aftD (MAA44156_04361): arabinofuranan 3-O-arabinosyltransferase [K16648; EC 2.4.2.-]
brpA (MAA44156_03677): cell wall biosynthesis protein [K27775]

This pathway is Arabinogalactan biosynthesis - Mycobacterium - Mycobacterium avium subsp. avium.
KEGG pathway mavm00572
Class: Metabolism > Glycan biosynthesis and metabolism

[Modules complete in this genome]
Galactofuranan biosynthesis, decaprenyl phosphate + UDP-GlcNAc (+ dTDP-Rha/UDP-Galf) => GL-5 (M00888)
